Path2Models BMID000000141871: Cyanoamino acid metabolism
Organism: Xenorhabdus bovienii (strain SS-2004)
5 reactions and 16 genes.
The model assigns no subsystems; reactions are grouped by the KEGG pathway of their KEGG reaction, so a group may be only a fragment of its pathway. Arrows are two-way because the pipeline did not curate directions.

1. 5,10-Methylenetetrahydrofolate:glycine hydroxymethyltransferase, EC 2.1.2.1
   (6R)-5,10-methylenetetrahydrofolate + H2O + glycine <-> L-serine + (6S)-5,6,7,8-tetrahydrofolate  (intracellular)
   Genes: XBJ1_3033 or XBJ1_3436 or MetaCyc_GHLH_3015_MONOMER

2. (5-Glutamyl)-peptide:amino-acid 5-glutamyltransferase, EC 2.3.2.2
   H2O + gamma-Glutamyl-beta-cyanoalanine <-> H(+) + 3-cyano-L-alaninate + L-glutamate  (intracellular)
   Genes: XBJ1_1684

3. gamma-Glutamyl-beta-aminopropiononitrile amidohydrolase, EC 2.3.2.2
   H2O + gamma-glutamyl-beta-aminopropiononitrile <-> β-aminopropionitrile + L-glutamate  (intracellular)
   Genes: XBJ1_1684

4. L-aspartate:ammonia ligase (AMP-forming), EC 6.3.1.1, 6.3.5.4
   H(+) + diphosphate(3-) + AMP + L-asparagine zwitterion <-> NH4(+) + ATP + L-aspartate(1-)  (intracellular)
   Genes: XBJ1_0034 or XBJ1_0818 or XBJ1_1736 or XBJ1_1756 or XBJ1_2448 or XBJ1_3770 or XBJ1_3773 or XBJ1_4320 or MetaCyc_GHLH_1721_MONOMER or MetaCyc_GHLH_34_MONOMER

5. L-Asparagine amidohydrolase, EC 3.5.1.1, 3.5.1.38, 3.5.5.4
   NH4(+) + L-aspartate(1-) <-> L-asparagine zwitterion + H2O  (intracellular)
   Genes: XBJ1_0818 or XBJ1_2448 or XBJ1_0034 or XBJ1_1736 or XBJ1_1756 or XBJ1_3770 or XBJ1_3773 or XBJ1_4320 or MetaCyc_GHLH_818_MONOMER or MetaCyc_GHLH_2433_MONOMER

Genes: XBJ1_0034, XBJ1_0818, XBJ1_1736, XBJ1_1756, XBJ1_2448, XBJ1_3770, XBJ1_3773, XBJ1_4320, MetaCyc_GHLH_1721_MONOMER, MetaCyc_GHLH_34_MONOMER, MetaCyc_GHLH_818_MONOMER, MetaCyc_GHLH_2433_MONOMER, XBJ1_3033, XBJ1_3436, MetaCyc_GHLH_3015_MONOMER, XBJ1_1684